A KEGG organism pathway
Organism: Clostridium tetani E88 (Prokaryotes > Bacteria > Clostridia > Clostridium)
Genes are placed on KEGG's reference pathway by orthology. The organism may not use every step.

Reaction sequence 1
Step 1: Acetyl-CoA <=> Acetyl phosphate. Acetyl-CoA + Orthophosphate <=> CoA + Acetyl phosphate (R00230, EC 2.3.1.8). Catalysed by phosphate acetyltransferase: CTC_01239.
Step 2: Acetyl phosphate <=> Acetate. ATP + Acetate <=> ADP + Acetyl phosphate (R00315, EC 2.7.2.1). Catalysed by acetate kinase: CTC_01240.

Further reactions
L-Glutamate => 2-Oxoglutarate. L-Glutamate + NAD+ + H2O <=> 2-Oxoglutarate + Ammonia + NADH + H+ (R00243, EC 1.4.1.2). Catalysed by glutamate dehydrogenase: CTC_01295.
L-Alanine <=> Pyruvate. L-Alanine + NAD+ + H2O <=> Pyruvate + Ammonia + NADH + H+ (R00396, EC 1.4.1.1). Catalysed by alanine dehydrogenase: CTC_00892.

This pathway is Taurine and hypotaurine metabolism - Clostridium tetani E88.
KEGG pathway ctc00430
Class: Metabolism > Metabolism of other amino acids

Modules complete in this genome
Phosphate acetyltransferase-acetate kinase pathway, acetyl-CoA => acetate (M00579)
